lane122s000517_bin.1.p (franciscozorrilla/soil_auxo): Transport, Inner Membrane
Organism: an organism or community that the file does not name
98 reactions and 70 genes.
The model file names no subsystems; reactions are grouped by the subsystem or pathway that their identifiers have in BiGG, VMH, KEGG or MetaCyc, so a group may be only a fragment of its pathway.

reaction | equation | compartment | EC | gene rule | PMID
2 5 diketo D gluconate transport via proton symport  reversible  periplasm | 2,5-diketo-D-gluconate [periplasm] + H+ [periplasm] → 2,5-diketo-D-gluconate [cytosol] + H+ [cytosol] | several | - | - | -
5-Dehydro-D-gluconate transport via proton symport, reversible (periplasm) | 5-Dehydro-D-gluconate [periplasm] + H+ [periplasm] → 5-Dehydro-D-gluconate [cytosol] + H+ [cytosol] | several | - | NODE_2_length_853550_cov_63_413624_795 | -
N-Acetyl-D-glucosamine transport via PEP:Pyr PTS  (periplasm) | N-Acetyl-D-glucosamine [periplasm] + Phosphoenolpyruvate [cytosol] → N-Acetyl-D-glucosamine 6-phosphate [cytosol] + Pyruvate [cytosol] | several | - | NODE_3_length_725817_cov_52_494282_158 | -
N-acetylmuramate transport via PEP:Pyr PTS (periplasm) | N-Acetylmuramate [periplasm] + Phosphoenolpyruvate [cytosol] → N-acetylmuramate 6-phosphate [cytosol] + Pyruvate [cytosol] | several | - | NODE_3_length_725817_cov_52_494282_158 | -
Acetate reversible transport via proton symport (periplasm) | Acetate [periplasm] + H+ [periplasm] → Acetate [cytosol] + H+ [cytosol] | several | - | - | -
D-alanyl-D-alanine (DalaDala) transport via ABC system (periplasm) | D-Alanyl-D-alanine [periplasm] + ATP [cytosol] + H2O [cytosol] → ADP [cytosol] + D-Alanyl-D-alanine [cytosol] + H+ [cytosol] + Phosphate [cytosol] | several | - | NODE_5_length_200462_cov_59_385373_7 or (NODE_1_length_871958_cov_52_655330_221 and NODE_5_length_200462_cov_59_385373_11 and NODE_5_length_200462_cov_59_385373_8 and NODE_5_length_200462_cov_59_385373_9) or (NODE_5_length_200462_cov_59_385373_10 and NODE_5_length_200462_cov_59_385373_11 and NODE_5_length_200462_cov_59_385373_8 and NODE_5_length_200462_cov_59_385373_9) or (NODE_1_length_871958_cov_52_655330_224 and NODE_5_length_200462_cov_59_385373_10 and NODE_5_length_200462_cov_59_385373_11 and NODE_5_length_200462_cov_59_385373_8 and NODE_5_length_200462_cov_59_385373_9) | -
L-alanine transport in via proton symport (periplasm) | L-Alanine [periplasm] + H+ [periplasm] → L-Alanine [cytosol] + H+ [cytosol] | several | - | NODE_2_length_853550_cov_63_413624_871 or NODE_4_length_205768_cov_65_666169_39 | -
L-arabinose transport via proton antiport (periplasm) | L-Arabinose [cytosol] + H+ [periplasm] → L-Arabinose [periplasm] + H+ [cytosol] | several | - | NODE_6_length_175637_cov_63_035361_92 or NODE_9_length_105976_cov_59_640724_52 | -
L-arginine transport via ABC system (periplasm) | L-Arginine [periplasm] + ATP [cytosol] + H2O [cytosol] → ADP [cytosol] + L-Arginine [cytosol] + H+ [cytosol] + Phosphate [cytosol] | several | 3.6.3.21 | NODE_1_length_871958_cov_52_655330_492 or NODE_2_length_853550_cov_63_413624_305 or NODE_2_length_853550_cov_63_413624_391 | -
Arginine/ornithine antiporter (periplasm) | L-Arginine [periplasm] + Ornithine [cytosol] ⇌ L-Arginine [cytosol] + Ornithine [periplasm] | several | - | NODE_2_length_853550_cov_63_413624_481 | -
Ornithine transport via ABC system (periplasm) | ATP [cytosol] + H2O [cytosol] + Ornithine [periplasm] → ADP [cytosol] + H+ [cytosol] + Ornithine [cytosol] + Phosphate [cytosol] | several | 3.6.3.21 | NODE_1_length_871958_cov_52_655330_492 or NODE_2_length_853550_cov_63_413624_391 | -
L-asparagine reversible transport via proton symport (periplasm) | L-Asparagine [periplasm] + H+ [periplasm] → L-Asparagine [cytosol] + H+ [cytosol] | several | - | NODE_4_length_205768_cov_65_666169_155 | -
L-aspartate transport via ABC system (periplasm) | L-Aspartate [periplasm] + ATP [cytosol] + H2O [cytosol] → ADP [cytosol] + L-Aspartate [cytosol] + H+ [cytosol] + Phosphate [cytosol] | several | 3.6.3.21 | NODE_2_length_853550_cov_63_413624_305 or NODE_2_length_853550_cov_63_413624_725 or NODE_2_length_853550_cov_63_413624_858 or NODE_5_length_200462_cov_59_385373_140 | -
L-aspartate transport in via proton symport (periplasm) | L-Aspartate [periplasm] + H+ [periplasm] → L-Aspartate [cytosol] + H+ [cytosol] | several | - | NODE_2_length_853550_cov_63_413624_275 | -
Beta-alanine transport in via proton symport (periplasm) | Beta-Alanine [periplasm] + H+ [periplasm] → Beta-Alanine [cytosol] + H+ [cytosol] | several | - | NODE_2_length_853550_cov_63_413624_871 or NODE_4_length_205768_cov_65_666169_39 | -
Butanesulfonate transport via ABC system (periplasm) | ATP [cytosol] + Butanesulfonate [periplasm] + H2O [cytosol] → ADP [cytosol] + Butanesulfonate [cytosol] + H+ [cytosol] + Phosphate [cytosol] | several | - | NODE_5_length_200462_cov_59_385373_140 or NODE_9_length_105976_cov_59_640724_84 | -
Butyrate transport via proton symport, reversible (periplasm) | Butyrate (n-C4:0) [periplasm] + H+ [periplasm] → Butyrate (n-C4:0) [cytosol] + H+ [cytosol] | several | - | - | -
Benzoate transport in via proton symport  2H | Benzoate [periplasm] + 2 H+ [periplasm] → Benzoate [cytosol] + 2 H+ [cytosol] | several | - | - | -
Cadmium (Cd+2) transport out via proton antiport (periplasm) | Cadmium [cytosol] + H+ [periplasm] + Potassium [periplasm] → Cadmium [periplasm] + H+ [cytosol] + Potassium [cytosol] | several | - | NODE_6_length_175637_cov_63_035361_118 or NODE_6_length_175637_cov_63_035361_32 or (NODE_6_length_175637_cov_63_035361_118 and NODE_6_length_175637_cov_63_035361_32) | -
Cellobiose transport via PEPPyr PTS | Cellobiose [extracellular space] + Phosphoenolpyruvate [cytosol] → 6-Phospho-beta-D-glucosyl-(1,4)-D-glucose [cytosol] + Pyruvate [cytosol] | several | - | (NODE_1_length_871958_cov_52_655330_433 and NODE_1_length_871958_cov_52_655330_434 and NODE_2_length_853550_cov_63_413624_740) or (NODE_1_length_871958_cov_52_655330_433 and NODE_1_length_871958_cov_52_655330_434 and NODE_2_length_853550_cov_63_413624_739 and NODE_2_length_853550_cov_63_413624_740 and NODE_2_length_853550_cov_63_413624_741) or (NODE_1_length_871958_cov_52_655330_433 and NODE_1_length_871958_cov_52_655330_434 and NODE_3_length_725817_cov_52_494282_320 and NODE_3_length_725817_cov_52_494282_321 and NODE_3_length_725817_cov_52_494282_322) | -
L-Cysteinylglycine (Cys-Gly) transport via ABC system (periplasm) | ATP [cytosol] + Cys Gly [periplasm] + H2O [cytosol] → ADP [cytosol] + Cys Gly [cytosol] + H+ [cytosol] + Phosphate [cytosol] | several | - | (NODE_1_length_871958_cov_52_655330_221 and NODE_5_length_200462_cov_59_385373_11 and NODE_5_length_200462_cov_59_385373_8 and NODE_5_length_200462_cov_59_385373_9) or (NODE_5_length_200462_cov_59_385373_10 and NODE_5_length_200462_cov_59_385373_11 and NODE_5_length_200462_cov_59_385373_8 and NODE_5_length_200462_cov_59_385373_9) or (NODE_1_length_871958_cov_52_655330_224 and NODE_5_length_200462_cov_59_385373_10 and NODE_5_length_200462_cov_59_385373_11 and NODE_5_length_200462_cov_59_385373_8 and NODE_5_length_200462_cov_59_385373_9) | -
Choline transport via ABC system (periplasm) | ATP [cytosol] + Choline [periplasm] + H2O [cytosol] → ADP [cytosol] + Choline [cytosol] + H+ [cytosol] + Phosphate [cytosol] | several | - | NODE_1_length_871958_cov_52_655330_492 | -
CO2 transporter via diffusion (periplasm) | CO2 [periplasm] ⇌ CO2 [cytosol] | several | - | none (spontaneous) | -
Cobalt transport out via proton antiporter (periplasm) | Co2+ [cytosol] + H+ [periplasm] + Potassium [periplasm] → Co2+ [periplasm] + H+ [cytosol] + Potassium [cytosol] | several | - | NODE_6_length_175637_cov_63_035361_118 or NODE_6_length_175637_cov_63_035361_32 or (NODE_6_length_175637_cov_63_035361_118 and NODE_6_length_175637_cov_63_035361_32) | -
Chromate transport via ABC system (periplasm) | ATP [cytosol] + Chromate [periplasm] + H2O [cytosol] → ADP [cytosol] + Chromate [cytosol] + H+ [cytosol] + Phosphate [cytosol] | several | - | NODE_2_length_853550_cov_63_413624_858 | -
Copper transport via ABC system (periplasm) | ATP [cytosol] + Copper [periplasm] + H2O [cytosol] → ADP [cytosol] + Copper [cytosol] + H+ [cytosol] + Phosphate [cytosol] | several | 3.6.3.4 | NODE_5_length_200462_cov_59_385373_136 | -
L-cysteine export via ABC system (cytoplasm to periplasm) | ATP [cytosol] + L-Cysteine [cytosol] + H2O [cytosol] → ADP [cytosol] + L-Cysteine [periplasm] + H+ [cytosol] + Phosphate [cytosol] | several | 3.6.3.21 | (NODE_2_length_853550_cov_63_413624_536 and NODE_2_length_853550_cov_63_413624_752) or (NODE_2_length_853550_cov_63_413624_751 and NODE_2_length_853550_cov_63_413624_752) | -
L-cysteine export via facilitated transport | L-Cysteine [cytosol] → L-Cysteine [periplasm] | several | - | NODE_11_length_80901_cov_61_974228_81 | -
D-alanine transport in via proton symport (periplasm) | D-Alanine [periplasm] + H+ [periplasm] → D-Alanine [cytosol] + H+ [cytosol] | several | - | NODE_2_length_853550_cov_63_413624_871 or NODE_4_length_205768_cov_65_666169_39 | -
D-serine transport in via proton symport (periplasm) | H+ [periplasm] + D-Serine [periplasm] → H+ [cytosol] + D-Serine [cytosol] | several | - | NODE_2_length_853550_cov_63_413624_871 or NODE_4_length_205768_cov_65_666169_39 | -
Ethanesulfonate transport via ABC system (periplasm) | ATP [cytosol] + Ethanesulfonate [periplasm] + H2O [cytosol] → ADP [cytosol] + Ethanesulfonate [cytosol] + H+ [cytosol] + Phosphate [cytosol] | several | - | NODE_5_length_200462_cov_59_385373_140 or NODE_9_length_105976_cov_59_640724_84 | -
Ethanol reversible transport via diffusion (periplasm) | Ethanol [periplasm] ⇌ Ethanol [cytosol] | several | - | none (spontaneous) | -
Fatty-acid--CoA ligase (isovalerate transport via vectoral Co-A coupling) | 3-Methylbutanoic acid [periplasm] + ATP [cytosol] + CoA [cytosol] + H+ [periplasm] → AMP [cytosol] + H+ [cytosol] + Isovaleryl-CoA [cytosol] + Diphosphate [cytosol] | several | - | - | -
Iron(II) transport out via antiport (periplasm) | Fe2+ [cytosol] + H+ [periplasm] + Potassium [periplasm] → Fe2+ [periplasm] + H+ [cytosol] + Potassium [cytosol] | several | - | NODE_6_length_175637_cov_63_035361_118 or NODE_6_length_175637_cov_63_035361_32 or (NODE_6_length_175637_cov_63_035361_118 and NODE_6_length_175637_cov_63_035361_32) | -
Enterochelin transport (secretion) | Enterochelin [cytosol] + H+ [periplasm] → Enterochelin [periplasm] + H+ [cytosol] | several | - | - | -
D-fructose transport via PEP:Pyr PTS (periplasm) | D-Fructose [periplasm] + Phosphoenolpyruvate [cytosol] → D-Fructose 1-phosphate [cytosol] + Pyruvate [cytosol] | several | - | NODE_4_length_205768_cov_65_666169_84 | -
Sn-glycerol-3-phosphoglycerol transport via ABC system (periplasm) | ATP [cytosol] + Glycerophosphoglycerol [periplasm] + H2O [cytosol] → ADP [cytosol] + Glycerophosphoglycerol [cytosol] + H+ [cytosol] + Phosphate [cytosol] | several | - | - | -
D-galactarte transport via proton symport, reversible (periplasm) | D-Galactarate [periplasm] + H+ [periplasm] → D-Galactarate [cytosol] + H+ [cytosol] | several | - | NODE_4_length_205768_cov_65_666169_164 | -
D-galacturonate transport via proton symport, reversible (periplasm) | D-Galacturonate [periplasm] + H+ [periplasm] → D-Galacturonate [cytosol] + H+ [cytosol] | several | - | NODE_5_length_200462_cov_59_385373_150 | -
D-galactose transport via ABC system (periplasm) | ATP [cytosol] + D-Galactose [periplasm] + H2O [cytosol] → ADP [cytosol] + D-Galactose [cytosol] + H+ [cytosol] + Phosphate [cytosol] | several | 3.6.3.17 | NODE_2_length_853550_cov_63_413624_732 | -
D-galactose transport in via proton symport (periplasm) | D-Galactose [periplasm] + H+ [periplasm] → D-Galactose [cytosol] + H+ [cytosol] | several | - | NODE_2_length_853550_cov_63_413624_873 | -
D-gluconate transport via proton symport, reversible (periplasm) | D-Gluconate [periplasm] + H+ [periplasm] → D-Gluconate [cytosol] + H+ [cytosol] | several | - | NODE_2_length_853550_cov_63_413624_795 or NODE_2_length_853550_cov_63_413624_853 | -
D-glucuronate transport via proton symport, reversible (periplasm) | D-Glucuronate [periplasm] + H+ [periplasm] → D-Glucuronate [cytosol] + H+ [cytosol] | several | - | NODE_5_length_200462_cov_59_385373_150 | -
D-glucose transport via ABC system (periplasm) | ATP [cytosol] + D-Glucose [periplasm] + H2O [cytosol] → ADP [cytosol] + D-Glucose [cytosol] + H+ [cytosol] + Phosphate [cytosol] | several | 3.6.3.17 | NODE_2_length_853550_cov_63_413624_732 | -
D-glucose transport via PEP:Pyr PTS (periplasm) | D-Glucose [periplasm] + Phosphoenolpyruvate [cytosol] → D-Glucose 6-phosphate [cytosol] + Pyruvate [cytosol] | several | - | NODE_3_length_725817_cov_52_494282_158 | -
D-glucose transport in via proton symport (periplasm) | D-Glucose [periplasm] + H+ [periplasm] → D-Glucose [cytosol] + H+ [cytosol] | several | - | NODE_2_length_853550_cov_63_413624_873 | -
L-glutamine transport via ABC system (periplasm) | ATP [cytosol] + L-Glutamine [periplasm] + H2O [cytosol] → ADP [cytosol] + L-Glutamine [cytosol] + H+ [cytosol] + Phosphate [cytosol] | several | 3.6.3.21 | (NODE_2_length_853550_cov_63_413624_726 and NODE_2_length_853550_cov_63_413624_727) or (NODE_1_length_871958_cov_52_655330_485 and NODE_2_length_853550_cov_63_413624_726 and NODE_2_length_853550_cov_63_413624_727) or (NODE_2_length_853550_cov_63_413624_725 and NODE_2_length_853550_cov_63_413624_726 and NODE_2_length_853550_cov_63_413624_727) or (NODE_2_length_853550_cov_63_413624_726 and NODE_2_length_853550_cov_63_413624_727 and NODE_4_length_205768_cov_65_666169_24) | -
L-glutamate transport via ABC system (periplasm) | ATP [cytosol] + L-Glutamate [periplasm] + H2O [cytosol] → ADP [cytosol] + L-Glutamate [cytosol] + H+ [cytosol] + Phosphate [cytosol] | several | 3.6.3.21 | NODE_2_length_853550_cov_63_413624_305 or NODE_2_length_853550_cov_63_413624_725 or NODE_2_length_853550_cov_63_413624_858 or NODE_5_length_200462_cov_59_385373_140 | -
4-aminobutyrate/glutamate antiport (periplasm) | 4-Aminobutanoate [cytosol] + L-Glutamate [periplasm] ⇌ 4-Aminobutanoate [periplasm] + L-Glutamate [cytosol] | several | - | - | -
4-aminobutyrate transport in via proton symport (periplasm) | 4-Aminobutanoate [periplasm] + H+ [periplasm] → 4-Aminobutanoate [cytosol] + H+ [cytosol] | several | - | NODE_2_length_853550_cov_63_413624_401 or NODE_4_length_205768_cov_65_666169_155 | -
L-glutamate transport via proton symport, reversible (periplasm) | L-Glutamate [periplasm] + H+ [periplasm] → L-Glutamate [cytosol] + H+ [cytosol] | several | - | NODE_11_length_80901_cov_61_974228_15 or NODE_2_length_853550_cov_63_413624_275 | -
D-glycerate transport via proton symport, reversible (periplasm) | (R)-Glycerate [periplasm] + H+ [periplasm] → (R)-Glycerate [cytosol] + H+ [cytosol] | several | - | NODE_4_length_205768_cov_65_666169_164 | -
Glycerol transport via channel (periplasm) | Glycerol [cytosol] ⇌ Glycerol [periplasm] | several | - | none (spontaneous) | -
Glycine transport in via proton symport (periplasm) | Glycine [periplasm] + H+ [periplasm] → Glycine [cytosol] + H+ [cytosol] | several | - | NODE_2_length_853550_cov_63_413624_871 or NODE_4_length_205768_cov_65_666169_39 | -
H2O transport via diffusion (periplasm) | H2O [periplasm] ⇌ H2O [cytosol] | several | - | none (spontaneous) | -
Hydrogen transport diffusion (periplasm) | Hydrogen [periplasm] ⇌ Hydrogen [cytosol] | several | - | none (spontaneous) | -
L-idonate transport via proton symport, reversible (periplasm) | H+ [periplasm] + L-Idonate [periplasm] → H+ [cytosol] + L-Idonate [cytosol] | several | 3.6.3 | NODE_2_length_853550_cov_63_413624_795 | -
L-isoleucine transport via ABC system (periplasm) | ATP [cytosol] + H2O [cytosol] + L-Isoleucine [periplasm] → ADP [cytosol] + H+ [cytosol] + L-Isoleucine [cytosol] + Phosphate [cytosol] | several | - | NODE_2_length_853550_cov_63_413624_391 | -
Isethionate transport via ABC system (periplasm) | ATP [cytosol] + H2O [cytosol] + Isethionic acid [periplasm] → ADP [cytosol] + H+ [cytosol] + Isethionic acid [cytosol] + Phosphate [cytosol] | several | - | NODE_5_length_200462_cov_59_385373_140 or NODE_9_length_105976_cov_59_640724_84 | -
L-alanyl-L-glutamate transport in via proton symport (periplasm) | L-alanine-L-glutamate [periplasm] + H+ [periplasm] → L-alanine-L-glutamate [cytosol] + H+ [cytosol] | several | - | NODE_8_length_106862_cov_64_947970_21 | -
Lactose transport via proton aniport (periplasm) | H+ [periplasm] + Lactose [cytosol] → H+ [cytosol] + Lactose [periplasm] | several | - | NODE_6_length_175637_cov_63_035361_92 or NODE_9_length_105976_cov_59_640724_52 | -
L-leucine transport via ABC system (periplasm) | ATP [cytosol] + H2O [cytosol] + L-Leucine [periplasm] → ADP [cytosol] + H+ [cytosol] + L-Leucine [cytosol] + Phosphate [cytosol] | several | - | NODE_2_length_853550_cov_63_413624_391 | -
2-O-alpha-mannosyl-D-glycerate transport via PEP:Pyr PTS (periplasm) | 2(alpha-D-Mannosyl)-D-glycerate [periplasm] + Phosphoenolpyruvate [cytosol] → 2(alpha-D-Mannosyl-6-phosphate)-D-glycerate [cytosol] + Pyruvate [cytosol] | several | - | NODE_4_length_205768_cov_65_666169_86 | -
Cytosine transport in via proton symport  periplasm | 5-Methylcytosine [periplasm] + H+ [periplasm] → 5-Methylcytosine [cytosol] + H+ [cytosol] | several | - | - | -
Methanol reversible transport via diffusion (periplasm) | Methanol [periplasm] ⇌ Methanol [cytosol] | several | - | none (spontaneous) | -
L-methionine transport via ABC system (periplasm) | ATP [cytosol] + H2O [cytosol] + L-Methionine [periplasm] → ADP [cytosol] + H+ [cytosol] + L-Methionine [cytosol] + Phosphate [cytosol] | several | - | NODE_2_length_853550_cov_63_413624_410 | -
Methanesulfonate transport via ABC system (periplasm) | ATP [cytosol] + H2O [cytosol] + Methanesulfonate [periplasm] → ADP [cytosol] + H+ [cytosol] + Methanesulfonate [cytosol] + Phosphate [cytosol] | several | - | NODE_5_length_200462_cov_59_385373_140 or NODE_9_length_105976_cov_59_640724_84 | -
Nickel transport out via antiport (periplasm) | H+ [periplasm] + Potassium [periplasm] + Nickel [cytosol] → H+ [cytosol] + Potassium [cytosol] + Nickel [periplasm] | several | - | NODE_6_length_175637_cov_63_035361_118 or NODE_6_length_175637_cov_63_035361_32 or (NODE_6_length_175637_cov_63_035361_118 and NODE_6_length_175637_cov_63_035361_32) | -
Oxalate:Formate antiporter (periplasm) | Formate [cytosol] + Oxalate [periplasm] ⇌ Formate [periplasm] + Oxalate [cytosol] | several | - | NODE_2_length_853550_cov_63_413624_546 | -
L-phenylalanine reversible transport via proton symport (periplasm) | H+ [periplasm] + L-Phenylalanine [periplasm] → H+ [cytosol] + L-Phenylalanine [cytosol] | several | - | NODE_2_length_853550_cov_63_413624_829 or NODE_4_length_205768_cov_65_666169_155 | -
H+/Propionate symporter (periplasm) | H+ [periplasm] + Propionate (n-C3:0) [periplasm] → H+ [cytosol] + Propionate (n-C3:0) [cytosol] | several | - | - | -
Propanol transport in via proton symport (periplasm) | H+ [periplasm] + 1-Propanol [periplasm] → H+ [cytosol] + 1-Propanol [cytosol] | several | - | - | -
L-Prolinylglycine (Pro-Gly) transport via ABC system (periplasm) | ATP [cytosol] + H2O [cytosol] + L-Prolinylglycine [periplasm] → ADP [cytosol] + H+ [cytosol] + Phosphate [cytosol] + L-Prolinylglycine [cytosol] | several | - | (NODE_1_length_871958_cov_52_655330_221 and NODE_5_length_200462_cov_59_385373_11 and NODE_5_length_200462_cov_59_385373_8 and NODE_5_length_200462_cov_59_385373_9) or (NODE_5_length_200462_cov_59_385373_10 and NODE_5_length_200462_cov_59_385373_11 and NODE_5_length_200462_cov_59_385373_8 and NODE_5_length_200462_cov_59_385373_9) or (NODE_1_length_871958_cov_52_655330_224 and NODE_5_length_200462_cov_59_385373_10 and NODE_5_length_200462_cov_59_385373_11 and NODE_5_length_200462_cov_59_385373_8 and NODE_5_length_200462_cov_59_385373_9) | -
Putrescine transport via ABC system (periplasm) | ATP [cytosol] + H2O [cytosol] + Putrescine [periplasm] → ADP [cytosol] + H+ [cytosol] + Phosphate [cytosol] + Putrescine [cytosol] | several | 3.6.3.31 | (NODE_4_length_205768_cov_65_666169_193 and NODE_4_length_205768_cov_65_666169_194) or (NODE_4_length_205768_cov_65_666169_192 and NODE_4_length_205768_cov_65_666169_193 and NODE_4_length_205768_cov_65_666169_194) | -
Putrescine transport in via proton symport | H+ [periplasm] + Putrescine [periplasm] → H+ [cytosol] + Putrescine [cytosol] | several | - | NODE_3_length_725817_cov_52_494282_37 | -
Pyruvate reversible transport via proton symport (periplasm) | H+ [periplasm] + Pyruvate [periplasm] → H+ [cytosol] + Pyruvate [cytosol] | several | - | - | -
D-ribose transport via ABC system (periplasm) | ATP [cytosol] + H2O [cytosol] + D-Ribose [periplasm] → ADP [cytosol] + H+ [cytosol] + Phosphate [cytosol] + D-Ribose [cytosol] | several | 3.6.3.17 | NODE_2_length_853550_cov_63_413624_732 or NODE_2_length_853550_cov_63_413624_99 or (NODE_2_length_853550_cov_63_413624_245 and NODE_2_length_853550_cov_63_413624_732) or (NODE_2_length_853550_cov_63_413624_731 and NODE_2_length_853550_cov_63_413624_732 and NODE_3_length_725817_cov_52_494282_598) | -
Sulfite transport via ABC system (periplasm) | ATP [cytosol] + H2O [cytosol] + Sulfite [periplasm] → ADP [cytosol] + H+ [cytosol] + Phosphate [cytosol] + Sulfite [cytosol] | several | - | NODE_2_length_853550_cov_63_413624_858 | -
Sulfoacetate transport via ABC system (periplasm) | ATP [cytosol] + H2O [cytosol] + Sulfoacetate [periplasm] → ADP [cytosol] + H+ [cytosol] + Phosphate [cytosol] + Sulfoacetate [cytosol] | several | - | NODE_5_length_200462_cov_59_385373_140 or NODE_9_length_105976_cov_59_640724_84 | -
Taurine transport via ABC system (periplasm) | ATP [cytosol] + H2O [cytosol] + Taurine [periplasm] → ADP [cytosol] + H+ [cytosol] + Phosphate [cytosol] + Taurine [cytosol] | several | 3.6.3.36 | NODE_9_length_105976_cov_59_640724_84 | -
L-threonine transport via ABC system (periplasm) | ATP [cytosol] + H2O [cytosol] + L-Threonine [periplasm] → ADP [cytosol] + H+ [cytosol] + Phosphate [cytosol] + L-Threonine [cytosol] | several | - | NODE_2_length_853550_cov_63_413624_391 | -
L-tryptophan reversible transport via proton symport (periplasm) | H+ [periplasm] + L-Tryptophan [periplasm] → H+ [cytosol] + L-Tryptophan [cytosol] | several | - | NODE_4_length_205768_cov_65_666169_155 | -
L-tyrosine reversible transport via proton symport (periplasm) | H+ [periplasm] + L-Tyrosine [periplasm] → H+ [cytosol] + L-Tyrosine [cytosol] | several | - | NODE_2_length_853550_cov_63_413624_829 or NODE_4_length_205768_cov_65_666169_155 | -
L-valine transport via ABC system (periplasm) | ATP [cytosol] + H2O [cytosol] + L-Valine [periplasm] → ADP [cytosol] + H+ [cytosol] + Phosphate [cytosol] + L-Valine [cytosol] | several | - | NODE_2_length_853550_cov_63_413624_391 | -
L-valine reversible transport via proton symport (periplasm) | H+ [periplasm] + L-Valine [periplasm] → H+ [cytosol] + L-Valine [cytosol] | several | - | NODE_11_length_80901_cov_61_974228_88 | -
Zinc transport out via antiport (periplasm) | H+ [periplasm] + Potassium [periplasm] + Zinc [cytosol] → H+ [cytosol] + Potassium [cytosol] + Zinc [periplasm] | several | - | NODE_6_length_175637_cov_63_035361_118 or NODE_6_length_175637_cov_63_035361_32 or (NODE_6_length_175637_cov_63_035361_118 and NODE_6_length_175637_cov_63_035361_32) | -
D-arabinose transport via proton symport (periplasm) | D Arabinose [periplasm] + H+ [periplasm] → D Arabinose [cytosol] + H+ [cytosol] | several | - | - | -
D-arabinose transport via proton antiport (periplasm) | D Arabinose [cytosol] + H+ [periplasm] → D Arabinose [periplasm] + H+ [cytosol] | several | - | NODE_6_length_175637_cov_63_035361_92 or NODE_9_length_105976_cov_59_640724_52 | -
Glycine betaine transport via ABC system (periplasm) | ATP [cytosol] + Glycine betaine [periplasm] + H2O [cytosol] → ADP [cytosol] + Glycine betaine [cytosol] + H+ [cytosol] + Phosphate [cytosol] | several | - | NODE_1_length_871958_cov_52_655330_492 | -
Glycine betaine transport via proton antiport (periplasm) | Glycine betaine [cytosol] + H+ [periplasm] → Glycine betaine [periplasm] + H+ [cytosol] | several | - | - | -
Glutathione export via ABC system (cytoplasm to periplasm) | ATP [cytosol] + Reduced glutathione [cytosol] + H2O [cytosol] → ADP [cytosol] + Reduced glutathione [periplasm] + H+ [cytosol] + Phosphate [cytosol] | several | - | NODE_1_length_871958_cov_52_655330_79 or (NODE_2_length_853550_cov_63_413624_536 and NODE_2_length_853550_cov_63_413624_752) or (NODE_2_length_853550_cov_63_413624_751 and NODE_2_length_853550_cov_63_413624_752) | -
Reduced glutathione via ABC system (periplasm) | ATP [cytosol] + Reduced glutathione [periplasm] + H2O [cytosol] → ADP [cytosol] + Reduced glutathione [cytosol] + H+ [cytosol] + Phosphate [cytosol] | several | - | NODE_1_length_871958_cov_52_655330_223 and NODE_1_length_871958_cov_52_655330_232 and NODE_5_length_200462_cov_59_385373_7 | -
L-lysine transport via ABC system (periplasm) | ATP [cytosol] + H2O [cytosol] + L-Lysine [periplasm] → ADP [cytosol] + H+ [cytosol] + L-Lysine [cytosol] + Phosphate [cytosol] | several | 3.6.3.21 | NODE_1_length_871958_cov_52_655330_492 or NODE_2_length_853550_cov_63_413624_391 | -
L-lysine transport out via proton antiport (cytoplasm to periplasm) | H+ [periplasm] + L-Lysine [cytosol] → H+ [cytosol] + L-Lysine [periplasm] | several | - | NODE_1_length_871958_cov_52_655330_286 | -
Melibiose transport in via symport (periplasm) | H+ [periplasm] + Melibiose [periplasm] → H+ [cytosol] + Melibiose [cytosol] | several | - | - | -
Melibiose transport in via antiport (periplasm) | H+ [periplasm] + Melibiose [cytosol] → H+ [cytosol] + Melibiose [periplasm] | several | - | NODE_6_length_175637_cov_63_035361_92 or NODE_9_length_105976_cov_59_640724_52 | -
Spermidine transport via ABC system (periplasm) | ATP [cytosol] + H2O [cytosol] + Spermidine [periplasm] → ADP [cytosol] + H+ [cytosol] + Phosphate [cytosol] + Spermidine [cytosol] | several | 3.6.3.31 | (NODE_4_length_205768_cov_65_666169_193 and NODE_4_length_205768_cov_65_666169_194) or (NODE_4_length_205768_cov_65_666169_192 and NODE_4_length_205768_cov_65_666169_193 and NODE_4_length_205768_cov_65_666169_194) | -
Spermidine transport out via proton antiport (periplasm) | H+ [periplasm] + Spermidine [cytosol] → H+ [cytosol] + Spermidine [periplasm] | several | - | NODE_1_length_871958_cov_52_655330_769 and NODE_5_length_200462_cov_59_385373_59 | -

Genes: NODE_2_length_853550_cov_63_413624_795, NODE_2_length_853550_cov_63_413624_401, NODE_4_length_205768_cov_65_666169_155, NODE_3_length_725817_cov_52_494282_158, NODE_5_length_200462_cov_59_385373_7, NODE_1_length_871958_cov_52_655330_221, NODE_5_length_200462_cov_59_385373_11, NODE_5_length_200462_cov_59_385373_8, NODE_5_length_200462_cov_59_385373_9, NODE_5_length_200462_cov_59_385373_10, NODE_1_length_871958_cov_52_655330_224, NODE_2_length_853550_cov_63_413624_871, NODE_4_length_205768_cov_65_666169_39, NODE_6_length_175637_cov_63_035361_92, NODE_9_length_105976_cov_59_640724_52, NODE_2_length_853550_cov_63_413624_481, NODE_1_length_871958_cov_52_655330_492, NODE_2_length_853550_cov_63_413624_305, NODE_2_length_853550_cov_63_413624_391, NODE_2_length_853550_cov_63_413624_725, NODE_2_length_853550_cov_63_413624_858, NODE_5_length_200462_cov_59_385373_140, NODE_2_length_853550_cov_63_413624_275, NODE_9_length_105976_cov_59_640724_84, NODE_6_length_175637_cov_63_035361_118, NODE_6_length_175637_cov_63_035361_32, NODE_1_length_871958_cov_52_655330_433, NODE_1_length_871958_cov_52_655330_434, NODE_2_length_853550_cov_63_413624_740, NODE_2_length_853550_cov_63_413624_739, NODE_2_length_853550_cov_63_413624_741, NODE_3_length_725817_cov_52_494282_320, NODE_3_length_725817_cov_52_494282_321, NODE_3_length_725817_cov_52_494282_322, NODE_5_length_200462_cov_59_385373_136, NODE_2_length_853550_cov_63_413624_536, NODE_2_length_853550_cov_63_413624_752, NODE_2_length_853550_cov_63_413624_751, NODE_11_length_80901_cov_61_974228_81, NODE_4_length_205768_cov_65_666169_84, NODE_4_length_205768_cov_65_666169_164, NODE_5_length_200462_cov_59_385373_150, NODE_2_length_853550_cov_63_413624_732, NODE_2_length_853550_cov_63_413624_873, NODE_2_length_853550_cov_63_413624_853, NODE_2_length_853550_cov_63_413624_726, NODE_2_length_853550_cov_63_413624_727, NODE_1_length_871958_cov_52_655330_485, NODE_4_length_205768_cov_65_666169_24, NODE_11_length_80901_cov_61_974228_15, NODE_1_length_871958_cov_52_655330_79, NODE_1_length_871958_cov_52_655330_223, NODE_1_length_871958_cov_52_655330_232, NODE_8_length_106862_cov_64_947970_21, NODE_1_length_871958_cov_52_655330_286, NODE_4_length_205768_cov_65_666169_86, NODE_2_length_853550_cov_63_413624_410, NODE_2_length_853550_cov_63_413624_546, NODE_2_length_853550_cov_63_413624_829, NODE_4_length_205768_cov_65_666169_193, NODE_4_length_205768_cov_65_666169_194, NODE_4_length_205768_cov_65_666169_192, NODE_3_length_725817_cov_52_494282_37, NODE_2_length_853550_cov_63_413624_99, NODE_2_length_853550_cov_63_413624_245, NODE_2_length_853550_cov_63_413624_731, NODE_3_length_725817_cov_52_494282_598, NODE_1_length_871958_cov_52_655330_769, NODE_5_length_200462_cov_59_385373_59, NODE_11_length_80901_cov_61_974228_88